Pathway: Metabolic pathways - Alteromonas mediterranea DE (part 4 of 4)
KEGG pathway amc01100
Organism: Alteromonas mediterranea DE (Prokaryotes > Bacteria > other Gammaproteobacteria > Alteromonas)
Projected from a reference pathway through KEGG orthologs, so not all of it need apply to this organism.
Only part of this genome's gene assignments is listed here.

Further reactions
  Thiosulfate <=> Sulfite. Thiosulfate + Cyanide ion <=> Sulfite + Thiocyanate (R01931, EC 2.8.1.1). Catalysed by thiosulfate/3-mercaptopyruvate sulfurtransferase: MADE_1010510; thiosulfate sulfurtransferase: MADE_1000325; thiosulfate sulfurtransferase: MADE_1015820.
  AMP <=> Adenine. AMP + H2O <=> Adenine + D-Ribose 5-phosphate (R00182, EC 3.2.2.4). Catalysed by pyrimidine/purine-5'-nucleotide nucleosidase: MADE_1004890.
  ATP <=> 3',5'-Cyclic AMP. ATP <=> 3',5'-Cyclic AMP + Diphosphate (R00089, EC 4.6.1.1). Catalysed by adenylate cyclase, class 1: MADE_1014070.
  dADP <=> dAMP. ATP + dAMP <=> ADP + dADP (R01547, EC 2.7.4.3). Catalysed by adenylate kinase: adk.
  Hypoxanthine <=> Adenine. Adenine + H2O <=> Hypoxanthine + Ammonia (R01244, EC 3.5.4.2). Catalysed by adenine deaminase: MADE_1007965.
  Dimethylallyl diphosphate <=> tRNA containing 6-isopentenyladenosine. Dimethylallyl diphosphate + tRNA adenine <=> Diphosphate + tRNA containing 6-isopentenyladenosine (R01122, EC 2.5.1.75). Catalysed by tRNA dimethylallyltransferase: miaA (MADE_000001023555).
  3-Methyl-2-oxobutanoic acid <=> L-Valine. L-Valine + Pyruvate <=> 3-Methyl-2-oxobutanoic acid + L-Alanine (R01215, EC 2.6.1.66). Catalysed by alanine-synthesizing transaminase: MADE_1013410.
  3-Methyl-2-oxobutanoic acid <=> L-Valine. L-Valine + H2O + NAD+ <=> 3-Methyl-2-oxobutanoic acid + Ammonia + NADH + H+ (R01434, EC 1.4.1.9). Catalysed by leucine dehydrogenase: MADE_1006200.
  3-Methyl-2-oxobutanoic acid <=> [Dihydrolipoyllysine-residue (2-methylpropanoyl)transferase] S-(2-methylpropanoyl)dihydrolipoyllysine. 3-Methyl-2-oxobutanoic acid + Enzyme N6-(lipoyl)lysine <=> [Dihydrolipoyllysine-residue (2-methylpropanoyl)transferase] S-(2-methylpropanoyl)dihydrolipoyllysine + CO2 (R01701, EC 1.2.4.4). Catalysed by 2-oxoisovalerate dehydrogenase E1 component subunit alpha: MADE_1009900; 2-oxoisovalerate dehydrogenase E1 component subunit beta: MADE_1009905.
  2-Oxobutanoate <=> 2-(alpha-Hydroxypropyl)thiamine diphosphate. 2-Oxobutanoate + Thiamin diphosphate <=> 2-(alpha-Hydroxypropyl)thiamine diphosphate + CO2 (R10996, EC 1.2.4.4). Catalysed by 2-oxoisovalerate dehydrogenase E1 component subunit alpha: MADE_1009900; 2-oxoisovalerate dehydrogenase E1 component subunit beta: MADE_1009905.
  2-(alpha-Hydroxypropyl)thiamine diphosphate <=> Enzyme N6-(S-propyldihydrolipoyl)lysine. 2-(alpha-Hydroxypropyl)thiamine diphosphate + Enzyme N6-(lipoyl)lysine <=> Enzyme N6-(S-propyldihydrolipoyl)lysine + Thiamin diphosphate (R10997, EC 1.2.4.4). Catalysed by 2-oxoisovalerate dehydrogenase E1 component subunit alpha: MADE_1009900; 2-oxoisovalerate dehydrogenase E1 component subunit beta: MADE_1009905.
  (S)-3-Methyl-2-oxopentanoic acid <=> L-Isoleucine. L-Isoleucine + NAD+ + H2O <=> (S)-3-Methyl-2-oxopentanoic acid + Ammonia + NADH + H+ (R02196, EC 1.4.1.9). Catalysed by leucine dehydrogenase: MADE_1006200.
  (S)-3-Methyl-2-oxopentanoic acid <=> [Dihydrolipoyllysine-residue (2-methylpropanoyl)transferase] S-(2-methylbutanoyl)dihydrolipoyllysine. (S)-3-Methyl-2-oxopentanoic acid + Enzyme N6-(lipoyl)lysine <=> [Dihydrolipoyllysine-residue (2-methylpropanoyl)transferase] S-(2-methylbutanoyl)dihydrolipoyllysine + CO2 (R04225, EC 1.2.4.4). Catalysed by 2-oxoisovalerate dehydrogenase E1 component subunit alpha: MADE_1009900; 2-oxoisovalerate dehydrogenase E1 component subunit beta: MADE_1009905.
  (S)-2-Methylbutanoyl-CoA <=> [Dihydrolipoyllysine-residue (2-methylpropanoyl)transferase] S-(2-methylbutanoyl)dihydrolipoyllysine. (S)-2-Methylbutanoyl-CoA + Enzyme N6-(dihydrolipoyl)lysine <=> CoA + [Dihydrolipoyllysine-residue (2-methylpropanoyl)transferase] S-(2-methylbutanoyl)dihydrolipoyllysine (R03174, EC 2.3.1.168). Catalysed by 2-oxoisovalerate dehydrogenase E2 component (dihydrolipoyl transacylase): MADE_1009910.
  D-Fructose 1-phosphate <=> Glycerone phosphate. D-Fructose 1-phosphate <=> Glycerone phosphate + D-Glyceraldehyde (R02568, EC 4.1.2.13). Catalysed by fructose-bisphosphate aldolase, class I: MADE_1004360.
  beta-D-Glucose <=> beta-D-Glucose 6-phosphate. ATP + beta-D-Glucose <=> ADP + beta-D-Glucose 6-phosphate (R01600, EC 2.7.1.2). Catalysed by glucokinase: MADE_1011690.
  CMP <=> Cytosine. CMP + H2O <=> Cytosine + D-Ribose 5-phosphate (R00510, EC 3.2.2.10). Catalysed by pyrimidine/purine-5'-nucleotide nucleosidase: MADE_1004890.
  CDP <=> CMP. ATP + CMP <=> ADP + CDP (R00512, EC 2.7.4.25). Catalysed by CMP/dCMP kinase: MADE_000001022110.
  dCTP <=> dUTP. dCTP + H2O <=> dUTP + Ammonia (R02325, EC 3.5.4.13). Catalysed by dCTP deaminase: MADE_1010070.
  D-Lysine <=> 6-Amino-2-oxohexanoate. D-Lysine + 2-Oxo acid <=> 6-Amino-2-oxohexanoate + D-Amino acid (R02851, EC 2.6.1.21). Catalysed by D-alanine transaminase: MADE_1013355.
  L-Serine <=> 5,10-Methylenetetrahydromethanopterin. L-Serine + 5,6,7,8-Tetrahydromethanopterin <=> 5,10-Methylenetetrahydromethanopterin + Glycine + H2O (R09099, EC 2.1.2.1). Catalysed by glycine hydroxymethyltransferase: glyA.
  Chitobiose <=> N-Acetyl-D-glucosamine. Chitobiose + H2O <=> 2 N-Acetyl-D-glucosamine (R00022, EC 3.2.1.52). Catalysed by beta-N-acetylhexosaminidase: MADE_1008305.
  Uroporphyrinogen I <=> Coproporphyrinogen I. Uroporphyrinogen I <=> Coproporphyrinogen I + 4 CO2 (R04972, EC 4.1.1.37). Catalysed by uroporphyrinogen decarboxylase: hemE.
  alpha-D-Ribose 1-phosphate <=> D-Ribose 5-phosphate (R01057, EC 5.4.2.2). Catalysed by phosphoglucomutase: MADE_1007745.
  UMP <=> Uracil. UMP + H2O <=> Uracil + D-Ribose 5-phosphate (R12955, EC 3.2.2.10). Catalysed by pyrimidine/purine-5'-nucleotide nucleosidase: MADE_1004890.
  Riboflavin <=> FMN. FMN + H2O <=> Riboflavin + Orthophosphate (R00548, EC 3.1.3.102, 3.1.3.2). Catalysed by tartrate-resistant acid phosphatase type 5: MADE_1008505; FMN hydrolase / 5-amino-6-(5-phospho-D-ribitylamino)uracil phosphatase: MADE_1000995.
  Thiamin diphosphate <=> Thiamin triphosphate. Thiamin diphosphate + ADP <=> Thiamin triphosphate + AMP (R11319, EC 2.7.4.3). Catalysed by adenylate kinase: adk.
  Inositol 1-phosphate <=> myo-Inositol. Inositol 1-phosphate + H2O <=> myo-Inositol + Orthophosphate (R01185, EC 3.1.3.25). Catalysed by myo-inositol-1(or 4)-monophosphatase: MADE_1012935.
  2-Polyprenyl-6-methoxy-1,4-benzoquinone <=> 2-Polyprenyl-3-methyl-6-methoxy-1,4-benzoquinone. 2-Polyprenyl-6-methoxy-1,4-benzoquinone + S-Adenosyl-L-methionine <=> 2-Polyprenyl-3-methyl-6-methoxy-1,4-benzoquinone + S-Adenosyl-L-homocysteine (R08774). Catalysed by demethylmenaquinone methyltransferase / 2-methoxy-6-polyprenyl-1,4-benzoquinol methylase: ubiE.
  Links Ubiquinol and Ubiquinone. 2 Ubiquinol + Oxygen + 4 H+ <=> 2 Ubiquinone + 2 H2O + 4 H+ (R11325, EC 7.1.1.7). Catalysed by cytochrome bd ubiquinol oxidase subunit I: MADE_1019075; cytochrome bd ubiquinol oxidase subunit II: MADE_1019070.
  UDP-N-acetylmuramoyl-L-alanyl-gamma-D-glutamyl-meso-2,6-diaminopimelate <=> UDP-N-acetylmuramoyl-L-alanyl-D-glutamyl-6-carboxy-L-lysyl-D-alanyl-D-alanine. ATP + UDP-N-acetylmuramoyl-L-alanyl-gamma-D-glutamyl-meso-2,6-diaminopimelate + D-Alanyl-D-alanine <=> ADP + Orthophosphate + UDP-N-acetylmuramoyl-L-alanyl-D-glutamyl-6-carboxy-L-lysyl-D-alanyl-D-alanine (R04617, EC 6.3.2.10). Catalysed by UDP-N-acetylmuramoyl-tripeptide--D-alanyl-D-alanine ligase: murF (MADE_1015170).
  UDP-N-acetylmuramoyl-L-alanyl-D-glutamyl-6-carboxy-L-lysyl-D-alanyl-D-alanine <=> Undecaprenyl-diphospho-N-acetylmuramoyl-L-alanyl-D-glutamyl-meso-2,6-diaminopimeloyl-D-alanyl-D-alanine. UDP-N-acetylmuramoyl-L-alanyl-D-glutamyl-6-carboxy-L-lysyl-D-alanyl-D-alanine + di-trans,poly-cis-Undecaprenyl phosphate <=> UMP + Undecaprenyl-diphospho-N-acetylmuramoyl-L-alanyl-D-glutamyl-meso-2,6-diaminopimeloyl-D-alanyl-D-alanine (R05630, EC 2.7.8.13). Catalysed by phospho-N-acetylmuramoyl-pentapeptide-transferase: mraY (MADE_1015165).
  Sucrose <=> D-Glucose 1-phosphate. Sucrose + Orthophosphate <=> D-Fructose + D-Glucose 1-phosphate (R00803, EC 2.4.1.7). Catalysed by sucrose phosphorylase: MADE_1010935.
  UDP-glucose <=> Cellulose. UDP-glucose + Cellulose <=> UDP + Cellulose (R02889, EC 2.4.1.12). Catalysed by cellulose synthase (UDP-forming): MADE_000001022775.
  Cellobiose <=> D-Glucose. Cellobiose + H2O <=> 2 D-Glucose (R00306, EC 3.2.1.21). Catalysed by beta-glucosidase: MADE_1019030; beta-glucosidase: MADE_1019040.
  Cellodextrin <=> Cellobiose. Cellodextrin + (n-2) H2O <=> (n-2) D-Glucose + Cellobiose (R02887, EC 3.2.1.21). Catalysed by beta-glucosidase: MADE_1019030; beta-glucosidase: MADE_1019040.
  beta-D-Glucoside <=> D-Glucose. beta-D-Glucoside + H2O <=> D-Glucose + ROH (R03527, EC 3.2.1.21). Catalysed by beta-glucosidase: MADE_1019030; beta-glucosidase: MADE_1019040.
  D-Glucuronolactone <=> D-Glucarate. D-Glucuronolactone + NAD+ + 2 H2O <=> D-Glucarate + NADH + H+ (R02957, EC 1.2.1.3). Catalysed by aldehyde dehydrogenase (NAD+): MADE_1002940.
  Indole-3-acetaldehyde <=> Indole-3-acetate. Indole-3-acetaldehyde + NAD+ + H2O <=> Indole-3-acetate + NADH + H+ (R02678, EC 1.2.1.3). Catalysed by aldehyde dehydrogenase (NAD+): MADE_1002940.
  (Indol-3-yl)acetamide <=> Indole-3-acetate. (Indol-3-yl)acetamide + H2O <=> Indole-3-acetate + Ammonia (R03096, EC 3.5.1.4). Catalysed by amidase: MADE_1008035, MADE_1019715.
  3-Hydroxyanthranilate <=> Cinnavalininate. 2 3-Hydroxyanthranilate + 4 Oxygen <=> Cinnavalininate + 2 Superoxide + 2 Hydrogen peroxide + 2 H+ (R02670, EC 1.11.1.21, 1.11.1.6). Catalysed by catalase: MADE_1002620, MADE_1009965; catalase-peroxidase: MADE_1016605.
  Nicotinate D-ribonucleotide <=> Deamino-NAD+. Deamino-NAD+ + H2O <=> AMP + Nicotinate D-ribonucleotide (R03004, EC 3.6.1.22). Catalysed by NAD+ diphosphatase: MADE_000001023595.
  NAD+ <=> NADP+. ATP + NAD+ <=> ADP + NADP+ (R00104, EC 2.7.1.23). Catalysed by NAD+ kinase: ppnK (MADE_1006990).
  dCDP <=> dCMP. ATP + dCMP <=> ADP + dCDP (R01665, EC 2.7.4.25). Catalysed by CMP/dCMP kinase: MADE_000001022110.
  4-Methyl-2-oxopentanoate <=> L-Leucine. L-Leucine + H2O + NAD+ <=> 4-Methyl-2-oxopentanoate + Ammonia + NADH + H+ (R01088, EC 1.4.1.9). Catalysed by leucine dehydrogenase: MADE_1006200.
  Links Enzyme N6-(lipoyl)lysine + 4-Methyl-2-oxopentanoate and [Dihydrolipoyllysine-residue (2-methylpropanoyl)transferase] S-(3-methylbutanoyl)dihydrolipoyllysine. 4-Methyl-2-oxopentanoate + Enzyme N6-(lipoyl)lysine <=> [Dihydrolipoyllysine-residue (2-methylpropanoyl)transferase] S-(3-methylbutanoyl)dihydrolipoyllysine + CO2 (R01702, EC 1.2.4.4). Catalysed by 2-oxoisovalerate dehydrogenase E1 component subunit alpha: MADE_1009900; 2-oxoisovalerate dehydrogenase E1 component subunit beta: MADE_1009905.
  4-Guanidinobutanamide <=> 4-Guanidinobutanoate. 4-Guanidinobutanamide + H2O <=> 4-Guanidinobutanoate + Ammonia (R03180, EC 3.5.1.4). Catalysed by amidase: MADE_1008035, MADE_1019715.
  D-Arginine <=> 5-Guanidino-2-oxopentanoate. D-Arginine + 2-Oxo acid <=> 5-Guanidino-2-oxopentanoate + D-Amino acid (R02924, EC 2.6.1.21). Catalysed by D-alanine transaminase: MADE_1013355.
  Indole <=> L-Tryptophan. L-Serine + Indole <=> L-Tryptophan + H2O (R00674, EC 4.2.1.20). Catalysed by tryptophan synthase beta chain: MADE_1006880.
  O-Phospho-L-serine <=> L-Cysteine. O-Phospho-L-serine + Hydrogen sulfide <=> L-Cysteine + Orthophosphate (R07274, EC 2.5.1.47). Catalysed by cysteine synthase: MADE_1006415, MADE_1010970.
  Thymidine <=> dTMP. ATP + Thymidine <=> ADP + dTMP (R01567, EC 2.7.1.21). Catalysed by thymidine kinase: MADE_000001022365.
  dTMP <=> Thymine. dTMP + H2O <=> Thymine + 2-Deoxy-D-ribose 1-phosphate (R12956, EC 3.2.2.10). Catalysed by pyrimidine/purine-5'-nucleotide nucleosidase: MADE_1004890.
  7,8-Diaminononanoate <=> 8-Amino-7-(carboxyamino)nonanoate. 7,8-Diaminononanoate + CO2 <=> 8-Amino-7-(carboxyamino)nonanoate (R12933, EC 6.3.3.3). Catalysed by dethiobiotin synthetase: MADE_1007270.
  3-Hydroxypimeloyl-CoA <=> 3-Oxopimeloyl-CoA. 3-Hydroxypimeloyl-CoA + NAD+ <=> 3-Oxopimeloyl-CoA + NADH + H+ (R05305, EC 1.1.1.35). Catalysed by 3-hydroxyacyl-CoA dehydrogenase / enoyl-CoA hydratase / 3-hydroxybutyryl-CoA epimerase: fadJ; 3-hydroxyacyl-CoA dehydrogenase / enoyl-CoA hydratase / 3-hydroxybutyryl-CoA epimerase / enoyl-CoA isomerase: fadB.
  Allantoate <=> (S)-Ureidoglycine. Allantoate + H2O <=> (S)-Ureidoglycine + Ammonia + CO2 (R02423, EC 3.5.3.9). Catalysed by allantoate deiminase: MADE_1008015.
  Urea <=> HCO3-. Urea + 2 H2O <=> HCO3- + 2 Ammonia (R13420, EC 3.5.1.5). Catalysed by urease subunit alpha: ureC (MADE_1014280); urease subunit beta: MADE_1014285; urease subunit gamma: ureA (MADE_1014290).
  (S)-Ureidoglycine <=> Glycine. (S)-Ureidoglycine + Glyoxylate <=> Glycine + Oxalureate (R10908, EC 2.6.1.112). Catalysed by (S)-ureidoglycine---glyoxylate transaminase: MADE_1008020.
  Maltose <=> D-Glucose. Amylose + n D-Glucose <=> n Maltose (R05196, EC 2.4.1.25). Catalysed by 4-alpha-glucanotransferase: MADE_1011670.
  Tetrahydrobiopterin <=> 4a-Hydroxytetrahydrobiopterin. L-Phenylalanine + Tetrahydrobiopterin + Oxygen <=> L-Tyrosine + 4a-Hydroxytetrahydrobiopterin (R07211, EC 1.14.16.1). Catalysed by phenylalanine-4-hydroxylase: phhA.
  4a-Hydroxytetrahydrobiopterin <=> Dihydrobiopterin. 4a-Hydroxytetrahydrobiopterin <=> Dihydrobiopterin + H2O (R04734, EC 4.2.1.96). Catalysed by 4a-hydroxytetrahydrobiopterin dehydratase: MADE_1008895.
  Naringenin <=> Naringenin 7-O-beta-D-glucoside. Naringenin 7-O-beta-D-glucoside + H2O <=> Naringenin + beta-D-Glucose (R13081, EC 3.2.1.21). Catalysed by beta-glucosidase: MADE_1019030; beta-glucosidase: MADE_1019040.
  (S)-4-Hydroxymandelonitrile <=> Dhurrin. Dhurrin + H2O <=> (S)-4-Hydroxymandelonitrile + beta-D-Glucose (R10035, EC 3.2.1.21). Catalysed by beta-glucosidase: MADE_1019030; beta-glucosidase: MADE_1019040.
  5-Oxoproline <=> L-Glutamate. ATP + 5-Oxoproline + 2 H2O <=> ADP + Orthophosphate + L-Glutamate (R00251, EC 3.5.2.9). Catalysed by 5-oxoprolinase (ATP-hydrolysing) subunit A: MADE_1013370.
  Propanoate <=> Propanoyl-CoA. ATP + Propanoate + CoA <=> AMP + Diphosphate + Propanoyl-CoA (R00925, EC 6.2.1.1, 6.2.1.17). Catalysed by acetyl-CoA synthetase: MADE_000001023135; propionyl-CoA synthetase: MADE_1007075.
  Propanoate <=> Propanoyl phosphate. ATP + Propanoate <=> ADP + Propanoyl phosphate (R01353, EC 2.7.2.1). Catalysed by acetate kinase: MADE_1007120.
  myo-Inositol 4-phosphate <=> myo-Inositol. myo-Inositol 4-phosphate + H2O <=> myo-Inositol + Orthophosphate (R01186, EC 3.1.3.25). Catalysed by myo-inositol-1(or 4)-monophosphatase: MADE_1012935.
  N-Carbamoylputrescine <=> Putrescine. N-Carbamoylputrescine + H2O <=> Putrescine + CO2 + Ammonia (R01152, EC 3.5.1.53). Catalysed by N-carbamoylputrescine amidase: MADE_000001023435.
  4-Aminobutyraldehyde <=> 4-Aminobutanoate. 4-Aminobutyraldehyde + NADP+ + H2O <=> 4-Aminobutanoate + NADPH + H+ (R01986, EC 1.2.1.3). Catalysed by aldehyde dehydrogenase (NAD+): MADE_1002940.
  4-Aminobutyraldehyde <=> 4-Aminobutanoate. 4-Aminobutyraldehyde + NAD+ + H2O <=> 4-Aminobutanoate + NADH + H+ (R02549, EC 1.2.1.3). Catalysed by aldehyde dehydrogenase (NAD+): MADE_1002940.
  Putrescine <=> N-Acetylputrescine. Acetyl-CoA + Putrescine <=> CoA + N-Acetylputrescine (R01154, EC 2.3.1.57). Catalysed by diamine N-acetyltransferase: MADE_1011995.
  Agmatine <=> N1-[(S)-3-amino-3-carboxypropyl]agmatine. N1-[(S)-3-amino-3-carboxypropyl]agmatine + NADP+ + H2O <=> Agmatine + L-Aspartate 4-semialdehyde + NADPH + H+ (R13291, EC 1.5.1.55). Catalysed by carboxyaminopropylagmatine dehydrogenase: MADE_1015600.
  N1-[(S)-3-amino-3-carboxypropyl]agmatine <=> N1-(3-Aminopropyl)agmatine. N1-[(S)-3-amino-3-carboxypropyl]agmatine <=> N1-(3-Aminopropyl)agmatine + CO2 (R13284, EC 4.1.1.127). Catalysed by carboxyaminopropylagmatine decarboxylase: MADE_1015605.
  3'-Phosphoadenylyl sulfate <=> Adenylyl sulfate. 3'-Phosphoadenylyl sulfate + H2O <=> Adenylyl sulfate + Orthophosphate (R00508, EC 3.1.3.7). Catalysed by 3'(2'), 5'-bisphosphate nucleotidase: MADE_1006730, MADE_1019905.
  sn-Glycerol 3-phosphate <=> Glycerone phosphate. sn-Glycerol 3-phosphate + NAD+ <=> Glycerone phosphate + NADH + H+ (R00842, EC 1.1.1.94). Catalysed by glycerol-3-phosphate dehydrogenase (NAD(P)+): MADE_1002705.
  sn-Glycerol 3-phosphate <=> Glycerone phosphate. sn-Glycerol 3-phosphate + NADP+ <=> Glycerone phosphate + NADPH + H+ (R00844, EC 1.1.1.94). Catalysed by glycerol-3-phosphate dehydrogenase (NAD(P)+): MADE_1002705.
  sn-Glycerol 3-phosphate <=> Glycerone phosphate. sn-Glycerol 3-phosphate + FAD <=> Glycerone phosphate + FADH2 (R00848, EC 1.1.5.3). Catalysed by glycerol-3-phosphate dehydrogenase: glpD (MADE_1001195).
  1-Organyl-2-lyso-sn-glycero-3-phosphocholine <=> 1-Radyl-2-acyl-sn-glycero-3-phosphocholine. 1-Radyl-2-acyl-sn-glycero-3-phosphocholine + H2O <=> 1-Organyl-2-lyso-sn-glycero-3-phosphocholine + Carboxylate (R07387, EC 3.1.1.4). Catalysed by phospholipase A1/A2: MADE_1005285.
  1,2-Diacyl-sn-glycerol <=> Phosphatidate. ATP + 1,2-Diacyl-sn-glycerol <=> ADP + Phosphatidate (R02240, EC 2.7.1.107). Catalysed by diacylglycerol kinase (ATP): MADE_000001021935.
  N-Acetyl-D-glucosamine 6-phosphate <=> N-Acetylmuramic acid 6-phosphate. (R)-Lactate + N-Acetyl-D-glucosamine 6-phosphate <=> N-Acetylmuramic acid 6-phosphate + H2O (R08555, EC 4.2.1.126). Catalysed by N-acetylmuramic acid 6-phosphate etherase: murQ (MADE_1002980).
  Phytic acid <=> D-myo-Inositol 1,2,4,5,6-pentakisphosphate. Phytic acid + H2O <=> D-myo-Inositol 1,2,4,5,6-pentakisphosphate + Orthophosphate (R03371, EC 3.1.3.8). Catalysed by 3-phytase: MADE_1008500.
  Phosphatidylethanolamine <=> Phosphatidate. Phosphatidylethanolamine + H2O <=> Ethanolamine + Phosphatidate (R02051, EC 3.1.4.4). Catalysed by phospholipase D1/2: MADE_1016615.
  D-Glucose 6-phosphate <=> D-Glucose. ATP + D-Glucose <=> ADP + D-Glucose 6-phosphate (R00299, EC 2.7.1.2). Catalysed by glucokinase: MADE_1011690.
  D-Ornithine <=> 5-Amino-2-oxopentanoic acid. D-Ornithine + 2-Oxo acid <=> 5-Amino-2-oxopentanoic acid + D-Amino acid (R02459, EC 2.6.1.21). Catalysed by D-alanine transaminase: MADE_1013355.
  Glutathione <=> Cys-Gly. Glutathione + H2O <=> Cys-Gly + L-Glutamate (R00494, EC 3.4.19.13). Catalysed by gamma-glutamyltranspeptidase / glutathione hydrolase: MADE_1002955.
  Glutathione <=> (5-L-Glutamyl)-L-amino acid. Glutathione + L-Amino acid <=> Cys-Gly + (5-L-Glutamyl)-L-amino acid (R01262, EC 2.3.2.2). Catalysed by gamma-glutamyltranspeptidase / glutathione hydrolase: MADE_1002955.
  R-S-Glutathione <=> R-S-Cysteinylglycine. R-S-Glutathione + H2O <=> R-S-Cysteinylglycine + L-Glutamate (R03916, EC 2.3.2.2). Catalysed by gamma-glutamyltranspeptidase / glutathione hydrolase: MADE_1002955.
  Glutathione disulfide <=> Glutathione. Hydrogen peroxide + 2 Glutathione <=> Glutathione disulfide + 2 H2O (R00274, EC 1.11.1.9). Catalysed by glutathione peroxidase: MADE_1009630.
  Glutathione disulfide <=> Glutathione. 2 Glutathione + ROOH <=> Glutathione disulfide + H2O + ROH (R12578, EC 1.11.1.27). Catalysed by glutaredoxin/glutathione-dependent peroxiredoxin: MADE_1000795.
  4-Hydroxy-2-oxoglutarate <=> Glyoxylate. 4-Hydroxy-2-oxoglutarate <=> Pyruvate + Glyoxylate (R00470, EC 4.1.3.42). Catalysed by 2-dehydro-3-deoxyphosphogluconate aldolase / (4S)-4-hydroxy-2-oxoglutarate aldolase: MADE_1011685, MADE_1016460.
  L-Asparagine <=> L-Aspartate. L-Asparagine + H2O <=> L-Aspartate + Ammonia (R00485, EC 3.5.1.1). Catalysed by L-asparaginase: ansA (MADE_000001021780); L-asparaginase / beta-aspartyl-peptidase: MADE_1008490.
  L-Asparagine <=> L-Aspartate. ATP + L-Aspartate + L-Glutamine + H2O <=> AMP + Diphosphate + L-Asparagine + L-Glutamate (R00578, EC 6.3.5.4). Catalysed by asparagine synthase (glutamine-hydrolysing): MADE_1013170.
  D-Ribose <=> D-Ribose 5-phosphate. ATP + D-Ribose <=> ADP + D-Ribose 5-phosphate (R01051, EC 2.7.1.15). Catalysed by ribokinase: MADE_1014890.
  ADP-ribose <=> D-Ribose 5-phosphate. ADP-ribose + H2O <=> AMP + D-Ribose 5-phosphate (R01054, EC 3.6.1.13, 3.6.1.-). Catalysed by ADP-ribose diphosphatase: nudF (MADE_1003550).
  O-Acetyl-L-homoserine <=> L-Homoserine. Acetyl-CoA + L-Homoserine <=> CoA + O-Acetyl-L-homoserine (R01776, EC 2.3.1.31). Catalysed by homoserine O-acetyltransferase/O-succinyltransferase: MADE_1007010; homoserine O-succinyltransferase/O-acetyltransferase: MADE_1006030.
  Imidazole-4-acetaldehyde <=> Imidazole-4-acetate. Imidazole-4-acetaldehyde + NAD+ + H2O <=> Imidazole-4-acetate + NADH + H+ (R04065, EC 1.2.1.3). Catalysed by aldehyde dehydrogenase (NAD+): MADE_1002940.
  Arachidonate <=> Phosphatidylcholine. Phosphatidylcholine + H2O <=> 1-Acyl-sn-glycero-3-phosphocholine + Arachidonate (R01317, EC 3.1.1.4). Catalysed by phospholipase A1/A2: MADE_1005285.
  Nicotinamide D-ribonucleotide <=> NAD+. NAD+ + H2O <=> AMP + Nicotinamide D-ribonucleotide (R00103, EC 3.6.1.22). Catalysed by NAD+ diphosphatase: MADE_000001023595.
  Deoxyuridine <=> dUMP. ATP + Deoxyuridine <=> ADP + dUMP (R02099, EC 2.7.1.21). Catalysed by thymidine kinase: MADE_000001022365.
  2-Deoxy-D-ribose 5-phosphate <=> Deoxyribose. 2-Deoxy-D-ribose 5-phosphate + ADP <=> Deoxyribose + ATP (R02750, EC 2.7.1.15). Catalysed by ribokinase: MADE_1014890.
  (3R)-3-Hydroxyacyl-[acyl-carrier protein] <=> trans-2,3-Dehydroacyl-[acyl-carrier protein]. (3R)-3-Hydroxyacyl-[acyl-carrier protein] <=> trans-2,3-Dehydroacyl-[acyl-carrier protein] + H2O (R10208, EC 4.2.1.59). Catalysed by 3-hydroxyacyl-[acyl-carrier protein] dehydratase / trans-2-decenoyl-[acyl-carrier protein] isomerase: MADE_000001022030; 3-hydroxyacyl-[acyl-carrier-protein] dehydratase: MADE_1005370.
  UDP-N-acetylmuramoyl-L-alanyl-gamma-D-glutamyl-L-lysine <=> UDPMurNAc(oyl-L-Ala-D-gamma-Glu-L-Lys-D-Ala-D-Ala). ATP + UDP-N-acetylmuramoyl-L-alanyl-gamma-D-glutamyl-L-lysine + D-Alanyl-D-alanine <=> ADP + Orthophosphate + UDPMurNAc(oyl-L-Ala-D-gamma-Glu-L-Lys-D-Ala-D-Ala) (R04573, EC 6.3.2.10). Catalysed by UDP-N-acetylmuramoyl-tripeptide--D-alanyl-D-alanine ligase: murF.
  UDPMurNAc(oyl-L-Ala-D-gamma-Glu-L-Lys-D-Ala-D-Ala) <=> MurAc(oyl-L-Ala-D-gamma-Glu-L-Lys-D-Ala-D-Ala)-diphospho-undecaprenol. UDPMurNAc(oyl-L-Ala-D-gamma-Glu-L-Lys-D-Ala-D-Ala) + di-trans,poly-cis-Undecaprenyl phosphate <=> UMP + MurAc(oyl-L-Ala-D-gamma-Glu-L-Lys-D-Ala-D-Ala)-diphospho-undecaprenol (R05629, EC 2.7.8.13). Catalysed by phospho-N-acetylmuramoyl-pentapeptide-transferase: mraY.
  UDP-N-acetylmuramoyl-L-alanine <=> UDP-N-acetylmuramate. ATP + UDP-N-acetylmuramate + L-Alanine <=> ADP + Orthophosphate + UDP-N-acetylmuramoyl-L-alanine (R03193, EC 6.3.2.8). Catalysed by UDP-N-acetylmuramate--alanine ligase: murC (MADE_1015145).
  4-Trimethylammoniobutanal <=> 4-Trimethylammoniobutanoate. 4-Trimethylammoniobutanal + NAD+ + H2O <=> 4-Trimethylammoniobutanoate + NADH + H+ (R03283, EC 1.2.1.3). Catalysed by aldehyde dehydrogenase (NAD+): MADE_1002940.
  Carbamate <=> Carbamoyl phosphate. ATP + Carbamate <=> ADP + Carbamoyl phosphate (R01395, EC 6.3.5.5). Catalysed by carbamoyl-phosphate synthase large subunit: carB; carbamoyl-phosphate synthase small subunit: MADE_1007090.
  Linoleate <=> Phosphatidylcholine. Phosphatidylcholine + H2O <=> 1-Acyl-sn-glycero-3-phosphocholine + Linoleate (R07064, EC 3.1.1.4). Catalysed by phospholipase A1/A2: MADE_1005285.
  Glutaminyl-tRNA <=> L-Glutamine. ATP + L-Glutamine + tRNA(Gln) <=> AMP + Diphosphate + Glutaminyl-tRNA (R03652, EC 6.1.1.18). Catalysed by glutaminyl-tRNA synthetase: MADE_1009580.
  3-Hydroxyisovaleryl-CoA <=> 3-Methylcrotonyl-CoA. 3-Hydroxyisovaleryl-CoA <=> 3-Methylcrotonyl-CoA + H2O (R04137, EC 4.2.1.17). Catalysed by 3-hydroxyacyl-CoA dehydrogenase / enoyl-CoA hydratase / 3-hydroxybutyryl-CoA epimerase: fadJ; 3-hydroxyacyl-CoA dehydrogenase / enoyl-CoA hydratase / 3-hydroxybutyryl-CoA epimerase / enoyl-CoA isomerase: fadB.
  (2S,3S)-3-Hydroxy-2-methylbutanoyl-CoA <=> 2-Methylacetoacetyl-CoA. (2S,3S)-3-Hydroxy-2-methylbutanoyl-CoA + NAD+ <=> 2-Methylacetoacetyl-CoA + NADH + H+ (R04203, EC 1.1.1.35). Catalysed by 3-hydroxyacyl-CoA dehydrogenase / enoyl-CoA hydratase / 3-hydroxybutyryl-CoA epimerase: fadJ; 3-hydroxyacyl-CoA dehydrogenase / enoyl-CoA hydratase / 3-hydroxybutyryl-CoA epimerase / enoyl-CoA isomerase: fadB.
  (2S,3S)-3-Hydroxy-2-methylbutanoyl-CoA <=> 2-Methylbut-2-enoyl-CoA. (2S,3S)-3-Hydroxy-2-methylbutanoyl-CoA <=> 2-Methylbut-2-enoyl-CoA + H2O (R04204, EC 4.2.1.17). Catalysed by 3-hydroxyacyl-CoA dehydrogenase / enoyl-CoA hydratase / 3-hydroxybutyryl-CoA epimerase: fadJ; 3-hydroxyacyl-CoA dehydrogenase / enoyl-CoA hydratase / 3-hydroxybutyryl-CoA epimerase / enoyl-CoA isomerase: fadB.
  O-1-Alk-1-enyl-2-acyl-sn-glycero-3-phosphoethanolamine <=> 2-Acyl-1-(1-alkenyl)-sn-glycero-3-phosphate. O-1-Alk-1-enyl-2-acyl-sn-glycero-3-phosphoethanolamine + H2O <=> 2-Acyl-1-(1-alkenyl)-sn-glycero-3-phosphate + Ethanolamine (R07385, EC 3.1.4.4). Catalysed by phospholipase D1/2: MADE_1016615.
  5-Hydroxyindoleacetaldehyde <=> 5-Hydroxyindoleacetate. 5-Hydroxyindoleacetaldehyde + NAD+ + H2O <=> 5-Hydroxyindoleacetate + H+ + NADH (R04903, EC 1.2.1.3). Catalysed by aldehyde dehydrogenase (NAD+): MADE_1002940.
  L-Selenocystathionine <=> Selenohomocysteine. L-Selenocystathionine + H2O <=> Selenohomocysteine + Ammonia + Pyruvate (R04941, EC 4.4.1.13). Catalysed by cysteine-S-conjugate beta-lyase: MADE_1010620, MADE_1015965.
  L-Selenomethionine <=> Selenomethionyl-tRNA(Met). ATP + L-Selenomethionine + tRNA(Met) <=> AMP + Diphosphate + Selenomethionyl-tRNA(Met) (R04773, EC 6.1.1.10). Catalysed by methionyl-tRNA synthetase: metG (MADE_1010060).
  trans-3-Chloroacrylic acid <=> trans-3-Chloroallyl aldehyde. trans-3-Chloroallyl aldehyde + H2O <=> trans-3-Chloroacrylic acid + 2 H+ (R05237, EC 1.2.1.3). Catalysed by aldehyde dehydrogenase (NAD+): MADE_1002940.
  cis-3-Chloroacrylic acid <=> cis-3-Chloroallyl aldehyde. cis-3-Chloroallyl aldehyde + H2O <=> cis-3-Chloroacrylic acid + 2 H+ (R05238, EC 1.2.1.3). Catalysed by aldehyde dehydrogenase (NAD+): MADE_1002940.
  Chloroacetic acid <=> Chloroacetaldehyde. Chloroacetaldehyde + NAD+ + H2O <=> Chloroacetic acid + NADH + H+ (R05286, EC 1.2.1.3). Catalysed by aldehyde dehydrogenase (NAD+): MADE_1002940.
  Chloroacetic acid <=> Glycolate. Chloroacetic acid + H2O <=> Glycolate + Hydrochloric acid (R05287, EC 3.8.1.2). Catalysed by 2-haloacid dehalogenase: MADE_1002045.
  1-(1-Alkenyl)-sn-glycero-3-phosphoethanolamine <=> O-1-Alk-1-enyl-2-acyl-sn-glycero-3-phosphoethanolamine. O-1-Alk-1-enyl-2-acyl-sn-glycero-3-phosphoethanolamine + H2O <=> 1-(1-Alkenyl)-sn-glycero-3-phosphoethanolamine + Carboxylate (R07379, EC 3.1.1.4). Catalysed by phospholipase A1/A2: MADE_1005285.
  Linamarin <=> Acetone cyanohydrin. Linamarin + H2O <=> Acetone cyanohydrin + beta-D-Glucose (R10040, EC 3.2.1.21). Catalysed by beta-glucosidase: MADE_1019030; beta-glucosidase: MADE_1019040.
  (S)-2-Aminobutanoate <=> 2-Oxobutanoate. (S)-2-Aminobutanoate + 2-Oxoglutarate <=> 2-Oxobutanoate + L-Glutamate (R10991, EC 2.6.1.42). Catalysed by branched-chain amino acid aminotransferase: MADE_1002225.
  (S)-2-Aminobutanoate <=> gamma-L-Glutamyl-L-2-aminobutyrate. ATP + L-Glutamate + (S)-2-Aminobutanoate <=> ADP + Orthophosphate + gamma-L-Glutamyl-L-2-aminobutyrate (R10993, EC 6.3.2.2). Catalysed by glutamate---cysteine ligase: MADE_1006495.
  Daidzin <=> Daidzein. Daidzin + H2O <=> Daidzein + beta-D-Glucose (R13051, EC 3.2.1.21). Catalysed by beta-glucosidase: MADE_1019030; beta-glucosidase: MADE_1019040.
  Acyl-[acyl-carrier protein] + Malonyl-[acyl-carrier protein] <=> 3-Oxoacyl-[acyl-carrier protein] + CO2 + Acyl-carrier protein (R02768, EC 2.3.1.179, 2.3.1.41). Catalysed by 3-oxoacyl-[acyl-carrier-protein] synthase I: MADE_1011950; 3-oxoacyl-[acyl-carrier-protein] synthase II: MADE_1008710.

Other genes on the map
  MADE_1010410: cytochrome oxidase subunit I [K00404; EC 7.1.1.9]
  MADE_1010420: cytochrome C oxidase [K00407]
  MADE_1019065: membrane protein [K00424; EC 7.1.1.7]
  MADE_1020485: ATP synthase subunit A [K02108]
  atpC (MADE_1020445): F-type H+-transporting ATPase subunit epsilon [K02114]
  MADE_1020105: cytochrome B559 subunit alpha [K02275; EC 7.1.1.9]
  MADE_1002390: penicillin-binding protein 1B [K05365; EC 2.4.99.28, 3.4.16.4]
  mrcA (MADE_1002595): penicillin-binding protein 1A [K05366; EC 2.4.99.28, 3.4.16.4]
  MADE_000001021800: D-alanyl-D-alanine carboxypeptidase [K07258; EC 3.4.16.4]
  MADE_1006450: fatty acid desaturase [K22769; EC 1.14.19.-]
  MADE_1019365: hypothetical protein [K24843]

Modules complete in this genome
  Valine/isoleucine biosynthesis, pyruvate => valine / 2-oxobutanoate => isoleucine (M00019)
  Cysteine biosynthesis, serine => cysteine (M00021)
  Shikimate pathway, phosphoenolpyruvate + erythrose-4P => chorismate (M00022)
  Tryptophan biosynthesis, chorismate => tryptophan (M00023)
  Riboflavin biosynthesis, plants and bacteria, GTP => riboflavin/FMN/FAD (M00125)
  Histidine biosynthesis, PRPP => histidine (M00026)
  Adenine ribonucleotide biosynthesis, IMP => ADP,ATP (M00049)
  Leucine degradation, leucine => acetoacetate + acetyl-CoA (M00036)
  beta-Oxidation, acyl-CoA synthesis (M00086)
  Cytochrome bd ubiquinol oxidase (M00153)
  Histidine degradation, histidine => N-formiminoglutamate => glutamate (M00045)
  Succinate dehydrogenase, prokaryotes (M00149)
  Citrate cycle, first carbon oxidation, oxaloacetate => 2-oxoglutarate (M00010)
  Citrate cycle, second carbon oxidation, 2-oxoglutarate => oxaloacetate (M00011)
  Glyoxylate cycle (M00012)
  Glycolysis, core module involving three-carbon compounds (M00002)
  Gluconeogenesis, oxaloacetate => fructose-6P (M00003)
  Glycolysis (Embden-Meyerhof pathway), glucose => pyruvate (M00001)
  Ubiquinone biosynthesis, prokaryotes, chorismate (+ polyprenyl-PP) => ubiquinol (M00117)
  Pentose phosphate pathway, non-oxidative phase, fructose-6P => ribose-5P (M00007)
  Entner-Doudoroff pathway, glucose-6P => glyceraldehyde-3P + pyruvate (M00008)
  Coenzyme A biosynthesis, pantothenate => CoA (M00120)
  Biotin biosynthesis, pimeloyl-ACP/CoA => biotin (M00123)
  Pyridoxal phosphate biosynthesis, erythrose-4P => pyridoxal-P (M00124)
  Assimilatory sulfate reduction, sulfate => H2S (M00176)
  Cytochrome c oxidase, prokaryotes (M00155)
  UDP-Glc biosynthesis, Glc => UDP-Glc (M00549)
  Glycine cleavage system (M00621)
  Galactose degradation, Leloir pathway, galactose => alpha-D-glucose-1P (M00632)
  UDP-Gal biosynthesis, Gal => UDP-Gal (M00554)
  Isoleucine biosynthesis, threonine => 2-oxobutanoate => isoleucine (M00570)
  F-type ATPase, prokaryotes and chloroplasts (M00157)
  Phosphate acetyltransferase-acetate kinase pathway, acetyl-CoA => acetate (M00579)
  Leucine biosynthesis, 2-oxoisovalerate => 2-oxoisocaproate (M00432)
  beta-Oxidation (M00087)
  Phosphatidylethanolamine (PE) biosynthesis, PA => PS => PE (M00093)
  Arginine biosynthesis, ornithine => arginine (M00844)
  Glycogen degradation, glycogen => glucose-6P (M00855)
  dTDP-L-Rha biosynthesis, Glc-1P => dTDP-L-Rha (M00793)
  Glycogen biosynthesis, glucose-1P => glycogen/starch (M00854)
  Lipoic acid biosynthesis, plants and bacteria, octanoyl-ACP => dihydrolipoyl-E2/H (M00881)
  UDP-GlcNAc biosynthesis, prokaryotes, Fru-6P => UDP-GlcNAc (M00909)
  UDP-MurNAc biosynthesis, Fru-6P => UDP-MurNAc (M00995)
  UDP-GlcA/GalA biosynthesis, UDP-Glc => UDP-GlcA => UDP-GalA (M00999)
  Methylcitrate cycle (M00982)
  GDP-Man biosynthesis, Fru-6P => GDP-Man (M01000)

Related pathways
  Glycolysis / Gluconeogenesis; Citrate cycle (TCA cycle); Pentose phosphate pathway; Pentose and glucuronate interconversions; Fructose and mannose metabolism; Galactose metabolism; Ascorbate and aldarate metabolism; Fatty acid biosynthesis; Fatty acid degradation; Ubiquinone and other terpenoid-quinone biosynthesis; Oxidative phosphorylation; Arginine biosynthesis; Purine metabolism; Pyrimidine metabolism; Alanine, aspartate and glutamate metabolism; Glycine, serine and threonine metabolism; Monobactam biosynthesis; Cysteine and methionine metabolism; Valine, leucine and isoleucine degradation; Valine, leucine and isoleucine biosynthesis; Lysine biosynthesis; Lysine degradation; Arginine and proline metabolism; Carbapenem biosynthesis; Histidine metabolism; Tyrosine metabolism; Phenylalanine metabolism; Chlorocyclohexane and chlorobenzene degradation; Benzoate degradation; Tryptophan metabolism; Phenylalanine, tyrosine and tryptophan biosynthesis; Novobiocin biosynthesis; beta-Alanine metabolism; Taurine and hypotaurine metabolism; Selenocompound metabolism; Cyanoamino acid metabolism; D-Amino acid metabolism; Glutathione metabolism; Starch and sucrose metabolism; Other glycan degradation; Amino sugar and nucleotide sugar metabolism; Streptomycin biosynthesis; Polyketide sugar unit biosynthesis; Acarbose and validamycin biosynthesis; Lipopolysaccharide biosynthesis; O-Antigen nucleotide sugar biosynthesis; O-Antigen repeat unit biosynthesis; Exopolysaccharide biosynthesis; Peptidoglycan biosynthesis; Teichoic acid biosynthesis; Glycerolipid metabolism; Inositol phosphate metabolism; Glycerophospholipid metabolism; Ether lipid metabolism; Arachidonic acid metabolism; alpha-Linolenic acid metabolism; Pyruvate metabolism; Toluene degradation; Chloroalkane and chloroalkene degradation; Naphthalene degradation; Aminobenzoate degradation; Glyoxylate and dicarboxylate metabolism; Nitrotoluene degradation; Propanoate metabolism; Styrene degradation; Butanoate metabolism; C5-Branched dibasic acid metabolism; One carbon pool by folate; Methane metabolism; Carbon fixation by Calvin cycle; Other carbon fixation pathways; Thiamine metabolism; Riboflavin metabolism; Vitamin B6 metabolism; Nicotinate and nicotinamide metabolism; Pantothenate and CoA biosynthesis; Biotin metabolism; Lipoic acid metabolism; Folate biosynthesis; Porphyrin metabolism; Terpenoid backbone biosynthesis; Limonene degradation; Pinene, camphor and geraniol degradation; Nitrogen metabolism; Sulfur metabolism; Caprolactam degradation; Degradation of flavonoids; Biosynthesis of various plant secondary metabolites; Biosynthesis of unsaturated fatty acids
